One subsystem of GCF_009876385.1 (pascalaldo/bigg_models_data), a genome-scale metabolic model of an organism or community that the file does not name: 25 reactions and 39 genes.
The model file names no subsystems; reactions are grouped by the subsystem or pathway that their identifiers have in BiGG, VMH, KEGG or MetaCyc, so a group may be only a fragment of its pathway.

reaction | equation | compartment | EC | gene rule | PMID
6-phospho-beta-glucosidase | H2O + Salicin 6-phosphate <=> 2-(Hydroxymethyl)phenol + D-Glucose 6-phosphate | cytosol | 3.2.1.86 | CLOINNGCF_009876385_14045 | -
Glucose-6-phosphate phosphatase | D-Glucose 6-phosphate + H2O => D-Glucose + Phosphate | cytosol | 3.1.3.58, 3.1.3.9 | CLOINNGCF_009876385_01225 or CLOINNGCF_009876385_15320 or CLOINNGCF_009876385_18445 or CLOINNGCF_009876385_19265 | -
Aldose 1-epimerase (glucose) | D-Glucose (glc__bD_c) <=> D-Glucose (glc__D_c) | cytosol | - | CLOINNGCF_009876385_11280 | -
GalMr_2 | Alpha D-glucose <=> D-Glucose | cytosol | - | CLOINNGCF_009876385_04515 | -
Hexokinase (D-glucose:ATP) | ATP + D-Glucose => ADP + D-Glucose 6-phosphate + H+ | cytosol | 2.7.1.1, 2.7.1.2 | CLOINNGCF_009876385_15385 or CLOINNGCF_009876385_19345 | -
Glucose-6-phosphate isomerase | D-Glucose 6-phosphate <=> D-Fructose 6-phosphate | cytosol | 5.3.1.9 | CLOINNGCF_009876385_07310 or CLOINNGCF_009876385_13045 | -
Glucose 6 phosphate isomerase | Beta D glucose 6 phosphate <=> D-Fructose 6-phosphate | cytosol | 5.3.1.9 | CLOINNGCF_009876385_07310 | -
Phosphofructokinase | ATP + D-Fructose 6-phosphate => ADP + D-Fructose 1,6-bisphosphate + H+ | cytosol | 2.7.1.11 | CLOINNGCF_009876385_08795 or CLOINNGCF_009876385_15450 | -
Fructose-bisphosphate aldolase | D-Fructose 1,6-bisphosphate <=> Dihydroxyacetone phosphate + Glyceraldehyde 3-phosphate | cytosol | 4.1.2.13 | CLOINNGCF_009876385_00360 or CLOINNGCF_009876385_01720 or CLOINNGCF_009876385_01880 or CLOINNGCF_009876385_06135 or CLOINNGCF_009876385_07975 or CLOINNGCF_009876385_13915 or CLOINNGCF_009876385_15500 or CLOINNGCF_009876385_15665 | -
Triose-phosphate isomerase | Dihydroxyacetone phosphate <=> Glyceraldehyde 3-phosphate | cytosol | 5.3.1.1 | CLOINNGCF_009876385_02090 or CLOINNGCF_009876385_02095 | -
Glyceraldehyde-3-phosphate dehydrogenase | Glyceraldehyde 3-phosphate + NAD+ + Phosphate <=> 3-Phospho-D-glyceroyl phosphate + H+ + NADH | cytosol | 1.2.1.12, 1.2.1.59 | CLOINNGCF_009876385_21300 | -
Glyceraldehyde-3-phosphate dehydrogenase (NAD(P)+) (phosphorylating) | 3-Phospho-D-glyceroyl phosphate + H+ + NADPH => Glyceraldehyde 3-phosphate + NADP+ + Phosphate | cytosol | 1.2.1.13, 1.2.1.59 | CLOINNGCF_009876385_21300 | -
Phosphoglycerate kinase | 3-Phospho-D-glycerate + ATP <=> 3-Phospho-D-glyceroyl phosphate + ADP | cytosol | 2.7.2.3 | CLOINNGCF_009876385_02095 | -
Fructose-bisphosphatase | D-Fructose 1,6-bisphosphate + H2O => D-Fructose 6-phosphate + Phosphate | cytosol | 3.1.3.11 | CLOINNGCF_009876385_04490 | -
Glucose-6-phosphateisomerase,glycosome | Alpha-D-glucose 6 phosphate <=> D-Fructose 6-phosphate | cytosol | - | CLOINNGCF_009876385_07310 | -
Enolase | D-Glycerate 2-phosphate <=> H2O + Phosphoenolpyruvate | cytosol | 4.2.1.11 | CLOINNGCF_009876385_21240 | -
Pyruvate kinase | ADP + H+ + Phosphoenolpyruvate => ATP + Pyruvate | cytosol | 2.7.1.40 | CLOINNGCF_009876385_04940 or CLOINNGCF_009876385_15445 | -
L-lactate dehydrogenase | L-Lactate + NAD+ <=> H+ + NADH + Pyruvate | cytosol | 1.1.1.27 | CLOINNGCF_009876385_21750 | -
Pyruvate-ferredoxin oxidoreductase | CoA + 2 Oxidized ferredoxin + Pyruvate => Acetyl-CoA + CO2 + 2 Reduced ferredoxin + H+ | cytosol | 1.2.7.1, 1.2.7.11 | CLOINNGCF_009876385_04385 | -
Glucose-1-phosphatase | D-Glucose 1-phosphate + H2O => D-Glucose + Phosphate | cytosol | 3.1.3.10 | CLOINNGCF_009876385_03755 or CLOINNGCF_009876385_04490 or CLOINNGCF_009876385_18445 | -
Glucose-1-phosphate adenylyltransferase | ATP + D-Glucose 1-phosphate + H+ => ADPglucose + Diphosphate | cytosol | 2.7.7.27 | CLOINNGCF_009876385_07845 or CLOINNGCF_009876385_07850 or CLOINNGCF_009876385_20455 or (CLOINNGCF_009876385_07845 and CLOINNGCF_009876385_07850) | -
Glucokinase/hexokinase (glc-A) | ATP + Alpha D-glucose => ADP + Alpha-D-glucose 6 phosphate + H+ | cytosol | - | CLOINNGCF_009876385_19345 | -
Phosphoglycerate mutase | D-Glycerate 2-phosphate <=> 3-Phospho-D-glycerate | cytosol | 5.4.2.1, 5.4.2.11, 5.4.2.12 | CLOINNGCF_009876385_05830 or CLOINNGCF_009876385_06345 or CLOINNGCF_009876385_15615 or CLOINNGCF_009876385_19385 | -
1,4-alpha-glucan branching enzyme (glycogen -> bglycogen) | Glycogen C6H10O5 => Branching glycogen | cytosol | 2.4.1.18 | CLOINNGCF_009876385_12490 | -
Glycogen debranching enzyme (bglycogen -> glycogen) | Branching glycogen => Glycogen C6H10O5 | cytosol | 2.4.1.18 | - | -

Genes: CLOINNGCF_009876385_14045, CLOINNGCF_009876385_21240, CLOINNGCF_009876385_00360, CLOINNGCF_009876385_01720, CLOINNGCF_009876385_01880, CLOINNGCF_009876385_06135, CLOINNGCF_009876385_07975, CLOINNGCF_009876385_13915, CLOINNGCF_009876385_15500, CLOINNGCF_009876385_15665, CLOINNGCF_009876385_04490, CLOINNGCF_009876385_03755, CLOINNGCF_009876385_18445, CLOINNGCF_009876385_07310, CLOINNGCF_009876385_01225, CLOINNGCF_009876385_15320, CLOINNGCF_009876385_19265, CLOINNGCF_009876385_11280, CLOINNGCF_009876385_21300, CLOINNGCF_009876385_12490, CLOINNGCF_009876385_07845, CLOINNGCF_009876385_07850, CLOINNGCF_009876385_20455, CLOINNGCF_009876385_19345, CLOINNGCF_009876385_04515, CLOINNGCF_009876385_15385, CLOINNGCF_009876385_21750, CLOINNGCF_009876385_08795, CLOINNGCF_009876385_15450, CLOINNGCF_009876385_13045, CLOINNGCF_009876385_02095, CLOINNGCF_009876385_05830, CLOINNGCF_009876385_06345, CLOINNGCF_009876385_15615, CLOINNGCF_009876385_19385, CLOINNGCF_009876385_04385, CLOINNGCF_009876385_04940, CLOINNGCF_009876385_15445, CLOINNGCF_009876385_02090

Subsystem: Glycolysis / Gluconeogenesis